Pyruvate metabolism in Clostridium bornimense
Subsystem of KBase model GCF_000577895.1, a genome-scale metabolic model of Clostridium bornimense. It holds 7 reactions and 7 genes.
The model file names no subsystems; reactions are grouped by the subsystem or pathway that their identifiers have in BiGG, VMH, KEGG or MetaCyc, so a group may be only a fragment of its pathway.

reaction | equation | compartment | EC | gene rule | PMID
rxn00145_c0: (S)-Lactate:ferricytochrome-c 2-oxidoreductase | 2 Cytochrome c3+ + L-Lactate <-> Pyruvate + 2 H+ + 2 Cytochrome c2+ | cytosol | 1.1.2.3 | CM240_RS07675 | -
rxn00151_c0: ATP:pyruvate,phosphate phosphotransferase | ATP + Phosphate + Pyruvate <-> PPi + AMP + Phosphoenolpyruvate + 2 H+ | cytosol | 2.7.9.1 | CM240_RS07775 | -
rxn00251_c0: phosphate:oxaloacetate carboxy-lyase (adding phosphate;phosphoenolpyruvate-forming) | H2O + CO2 + Phosphoenolpyruvate -> Phosphate + Oxaloacetate + H+ | cytosol | 4.1.1.31 | - | -
rxn00157_c0: Acetyl-CoA:formate C-acetyltransferase | Acetyl-CoA + Formate <-> CoA + Pyruvate | cytosol | 2.3.1.54 | (CM240_RS08575 and CM240_RS09810) or CM240_RS09805 | -
rxn00161_c0: (S)-Malate:NADP+ oxidoreductase(oxaloacetate-decarboxylating) | NADP + L-Malate -> NADPH + CO2 + Pyruvate | cytosol | 1.1.1.40 | CM240_RS00165 | -
rxn01274_c0: (R)-S-Lactoylglutathione hydrolase | H2O + (R)-S-Lactoylglutathione -> GSH + H+ + D-Lactate | cytosol | 3.1.2.6 | CM240_RS09905 | -
rxn00935_c0: (S)-Malate:(acceptor) oxidoreductase | FAD + H+ + L-Malate -> Oxaloacetate + FADH2 | cytosol | 1.1.5.4 | - | -

Genes: CM240_RS07675, CM240_RS07775, CM240_RS00165, CM240_RS09905, CM240_RS08575, CM240_RS09810, CM240_RS09805